One subsystem of filtered-Reactions.tbl (DriesClose/Validation-PaRMMoSaHN), a genome-scale metabolic model of an organism or community that the file does not name: 14 reactions and 8 genes.

reaction | equation | compartment | EC | gene rule | PMID
L-Aspartate:2-oxoglutarate aminotransferase | 2-Oxoglutarate + L-Aspartate ⇌ L-Glutamate + Oxaloacetate | cytosol | 2.6.1.1 | EGBHEG_00200 or EGBHEG_09735 or EGBHEG_10665 | -
L-Phenylalanine:2-oxoglutarate aminotransferase | 2-Oxoglutarate + L-Phenylalanine ⇌ L-Glutamate + Phenylpyruvate | cytosol | 2.6.1.1, 2.6.1.57, 2.6.1.27 | EGBHEG_00200 or EGBHEG_09735 or EGBHEG_10665 | -
L-Tyrosine:2-oxoglutarate aminotransferase | 2-Oxoglutarate + L-Tyrosine ⇌ L-Glutamate + p-hydroxyphenylpyruvate | cytosol | 2.6.1.1 | EGBHEG_00200 or EGBHEG_09735 or EGBHEG_10665 | -
L-Cysteine:2-oxoglutarate aminotransferase | 2-Oxoglutarate + L-Cysteine ⇌ L-Glutamate + Mercaptopyruvate | cytosol | 2.6.1.1 | EGBHEG_00200 or EGBHEG_09735 or EGBHEG_10665 | -
L-Cysteate:2-oxoglutarate aminotransferase | 2-Oxoglutarate + L-Cysteate ⇌ L-Glutamate + 3-Sulfopyruvate | cytosol | 2.6.1.1 | EGBHEG_00200 or EGBHEG_09735 or EGBHEG_10665 | -
3-Sulfino-L-alanine:2-oxoglutarate aminotransferase | 2-Oxoglutarate + 3-Sulfinoalanine ⇌ L-Glutamate + 3-Sulfinopyruvate | cytosol | 2.6.1.1 | EGBHEG_00200 or EGBHEG_09735 or EGBHEG_10665 | -
L-erythro-4-Hydroxyglutamate:2-oxoglutarate aminotransferase | 2-Oxoglutarate + (2S,4R)-2-amino-4-hydroxypentanedioate ⇌ L-Glutamate + (2R)-2-hydroxy-4-oxopentanedioate | cytosol | 2.6.1.1 | EGBHEG_00200 or EGBHEG_09735 or EGBHEG_10665 | -
(S)-malate hydro-lyase (fumarate-forming) | L-Malate ⇌ H2O + Fumarate | cytosol | 4.2.1.2 | EGBHEG_02865 or EGBHEG_15415 or EGBHEG_15620 | -
fumarate reductase | Fumarate + Menaquinol 8 → Succinate + Menaquinone 8 | cytosol | 1.3.5.1 | EGBHEG_17090 or EGBHEG_17095 | -
fumarate reductase complex (i.e. FRD, involved in anaerobic respiration, repressed in aerobic respiration) | Succinate + Ubiquinone-8 → Fumarate + Ubiquinol-8 | cytosol | 1.3.5.1 | EGBHEG_17090 or EGBHEG_17095 | -
fumarate reductase | Fumarate + 2-Demethylmenaquinol 8 → Succinate + 2-Demethylmenaquinone 8 | cytosol | 1.3.5.1 | EGBHEG_17090 or EGBHEG_17095 | -
Succinic dehydrogenase | Succinate + Ubiquinone-6 → Fumarate + Ubiquinol-6 | cytosol | 1.3.5.1 | EGBHEG_17090 or EGBHEG_17095 | -
succinate dehydrogenase (menaquinol 7:0 proton) | Fumarate [cytosol] + mql7 [extracellular space] ⇌ Succinate [cytosol] + Menaquinone 7 [extracellular space] | several | 1.3.5.1 | EGBHEG_17090 or EGBHEG_17095 | -
succinate dehydrogenase (methylmenaquinol 7: 0proton) | Fumarate [cytosol] + methymenaquinol 7 [extracellular space] → Succinate [cytosol] + methylmenaquinone 7 [extracellular space] | several | 1.3.5.1 | EGBHEG_17090 or EGBHEG_17095 | -

Subsystem: TCA cycle VIII (Chlamydia)